Pelethosoma_merdigallinarum_corn_gapFilled_adapted (ParkinsonLab/Chicken_microbiome): guanosine nucleotides degradation III
Organism: an organism or community that the file does not name
11 reactions and 2 genes.
The model file names no subsystems; reactions are grouped by the subsystem or pathway that their identifiers have in BiGG, VMH, KEGG or MetaCyc, so a group may be only a fragment of its pathway.

1. Adenosine:phosphate alpha-D-ribosyltransferase, EC 2.4.2.1
   Phosphate + Adenosine ⇌ Ribose 1-phosphate + Adenine  (cytosol)
   Genes: k141_257_9770_9075
   KEGG R01561; MetaNetX MNXR103343

2. Deoxyadenosine:orthophosphate ribosyltransferase, EC 2.4.2.1
   Phosphate + Deoxyadenosine ⇌ Adenine + deoxyribose-1-phosphate  (cytosol)
   Genes: k141_257_9770_9075
   KEGG R02557; MetaNetX MNXR103344

3. Deoxyguanosine:orthophosphate ribosyltransferase, EC 2.4.2.2, 2.4.2.4
   Phosphate + Deoxyguanosine ⇌ deoxyribose-1-phosphate + Guanine  (cytosol)
   Genes: k141_257_9770_9075 or k141_383_5959_4775
   KEGG R01969; MetaNetX MNXR103346

4. guanosine:phosphate alpha-D-ribosyltransferase, EC 2.4.2.1
   Phosphate + Guanosine ⇌ Ribose 1-phosphate + Guanine  (cytosol)
   Genes: k141_257_9770_9075
   KEGG R02147; MetaNetX MNXR103345

5. inosine:phosphate alpha-D-ribosyltransferase, EC 2.4.2.1
   Phosphate + Inosine ⇌ Ribose 1-phosphate + HYXN  (cytosol)
   Genes: k141_257_9770_9075
   KEGG R01863; MetaNetX MNXR103347

6. Deoxyinosine:orthophosphate ribosyltransferase, EC 2.4.2.2, 2.4.2.4
   Phosphate + Deoxyinosine ⇌ deoxyribose-1-phosphate + HYXN  (cytosol)
   Genes: k141_257_9770_9075 or k141_383_5959_4775
   KEGG R02748; MetaNetX MNXR103348

7. deoxyuridine:orthophosphate 2-deoxy-D-ribosyltransferase, EC 2.4.2.2, 2.4.2.4
   Phosphate + Deoxyuridine ⇌ Uracil + deoxyribose-1-phosphate  (cytosol)
   Genes: k141_257_9770_9075 or k141_383_5959_4775
   KEGG R02484; MetaNetX MNXR97818

8. purine-nucleoside:phosphate ribosyltransferase, EC 2.4.2.1
   Phosphate + Nebularine ⇌ Ribose 1-phosphate + Purine  (cytosol)
   Genes: k141_257_9770_9075
   KEGG R08368; MetaNetX MNXR103350

9. N-Ribosylnicotinamide:orthophosphate ribosyltransferase, EC 2.4.2.1
   Phosphate + N-Ribosylnicotinamide → H+ + Ribose 1-phosphate + Nicotinamide  (cytosol)
   Genes: k141_257_9770_9075
   KEGG R02294; MetaNetX MNXR103048

10. Nicotinate D-ribonucleoside:orthophosphate ribosyltransferase, EC 2.4.2.1
   Phosphate + Nicotinate D-ribonucleoside → H+ + Ribose 1-phosphate + Niacin  (cytosol)
   Genes: k141_257_9770_9075
   KEGG R02295; MetaNetX MNXR102011

11. Xanthosine:orthophosphate ribosyltransferase, EC 2.4.2.1
   Phosphate + Xanthosine → Ribose 1-phosphate + XAN  (cytosol)
   Genes: k141_257_9770_9075
   KEGG R02297; MetaNetX MNXR103349